1-Acyl-sn-glycero-3-phosphoethanolamine (N-C14:0) metabolism (SMP0693251)

Organism: Chlorobium limicola
Category: Metabolite Pathway / Metabolic
Propagated by homology from SMP0653278

Description:
The metabolism of 1-Acyl-sn-glycero-3-phosphoethanolamine compounds represents a tightly coordinated sequence of biosynthetic and degradative processes that connect lipid metabolism with central carbon pathways such as glycolysis. The pathway typically begins with the formation of glycerol 3-phosphate, generated through the NADPH-dependent reduction of dihydroxyacetone phosphate (DHAP) by glycerol-3-phosphate dehydrogenase, linking the lipid pathway to glycolytic intermediates. This glycerol 3-phosphate then serves as a foundational scaffold for phospholipid biosynthesis. In the first acylation step, glycerol-3-phosphate acyltransferase transfers an acyl group from a corresponding acyl-CoA (such as lauroyl-, myristoyl-, or palmitoyl-CoA) to the sn-1 position, producing a lysophosphatidic acid (LysoPA) species. A second acyl chain, typically unsaturated, is added at the sn-2 position by 1-acylglycerol-3-phosphate O-acyltransferase, forming a fully acylated phosphatidic acid (PA). This PA is then activated by CDP-diglyceride synthetase using cytidine triphosphate (CTP) to yield CDP-diacylglycerol (CDP-DG), a key intermediate in the biosynthesis of phospholipids. Through the action of phosphatidylserine synthase, L-serine is incorporated to form phosphatidylserine (PS), which is subsequently decarboxylated by phosphatidylserine decarboxylase to produce phosphatidylethanolamine (PE). This PE can then undergo N-acylation of its ethanolamine headgroup, catalyzed by phospholipase A1, which transfers an additional acyl group (often saturated) from an acyl-CoA to form 1-Acyl-sn-glycero-3-phosphoethanolamine (N-acyl-PE). At this point, the N-acyl-PE molecule may function as a membrane-associated signaling or structural lipid. However, it can also be routed back into central metabolism. Glycerophosphoryl diester phosphodiesterase hydrolyzes the compound to yield 1-acyl-sn-glycerol 3-phosphate, ethanolamine, and a proton. The liberated ethanolamine is further catabolized by ethanolamine ammonia-lyase, which converts it into acetaldehyde and ammonia. Acetaldehyde is then oxidized by acetaldehyde dehydrogenase in the presence of NAD⁺ and Coenzyme A to form acetyl-CoA, a core metabolic intermediate that feeds directly into the TCA cycle or glycolysis via the acetyl-CoA.